One subsystem of halo_keggmodel_40 (Halo-GEM), a genome-scale metabolic model of an organism that the file does not name: 8 reactions and 15 genes.

- ATP + D-Glucose ⇌ ADP + D-Glucose 6-phosphate in the system. ATP:D-glucose 6-phosphotransferase (EC 2.7.1.1, 2.7.1.2), encoded by g3433. Included by getKEGGModelFromOrganism (using HMMs)
- D-Glucose 1-phosphate ⇌ D-Glucose 6-phosphate in the system. alpha-D-glucose 1,6-phosphomutase (EC 5.4.2.2, 5.4.2.5), encoded by g0542 or g2440. Included by getKEGGModelFromOrganism (using HMMs)
- H2O + 1D-myo-Inositol 3-phosphate ⇌ Orthophosphate + myo-Inositol in the system. 1D-myo-inositol 3-phosphate phosphohydrolase (EC 3.1.3.25), encoded by g2814 or g0021 or g2617. Included by getKEGGModelFromOrganism (using HMMs)
- NAD+ + myo-Inositol ⇌ NADH + H+ + 2,4,6/3,5-Pentahydroxycyclohexanone in the system. myo-Inositol:NAD+ 2-oxidoreductase (EC 1.1.1.18), encoded by g1514 or g2881 or g1504. Included by getKEGGModelFromOrganism (using HMMs)
- D-Glucose 1-phosphate + dTTP ⇌ Diphosphate + dTDP-glucose in the system. dTTP:alpha-D-glucose-1-phosphate thymidylyltransferase (EC 2.7.7.24), encoded by g0572 or g0541. Included by getKEGGModelFromOrganism (using HMMs)
- dTDP-glucose ⇌ H2O + dTDP-4-oxo-6-deoxy-D-glucose in the system. dTDPglucose 4,6-hydro-lyase (EC 4.2.1.46), encoded by g0574. Included by getKEGGModelFromOrganism (using HMMs)
- dTDP-4-oxo-6-deoxy-D-glucose ⇌ dTDP-4-dehydro-beta-L-rhamnose in the system. dTDP-4-dehydro-6-deoxy-alpha-D-glucose 3,5-epimerase; (EC 5.1.3.13), encoded by g0571 or g1350. Included by getKEGGModelFromOrganism (using HMMs)
- NADP+ + dTDP-L-rhamnose ⇌ NADPH + H+ + dTDP-4-dehydro-beta-L-rhamnose in the system. dTDP-beta-L-rhamnose:NADP+ 4-oxidoreductase; (EC 1.1.1.133), encoded by g0573. Included by getKEGGModelFromOrganism (using HMMs)

Subsystem: Streptomycin biosynthesis